One subsystem of Path2Models BMID000000141900, a genome-scale metabolic model of Arthrobacter arilaitensis (strain DSM 16368 / CIP 108037 / JCM 13566 / Re117): 16 reactions and 22 genes.
The model assigns no subsystems; reactions are grouped by the KEGG pathway of their KEGG reaction, so a group may be only a fragment of its pathway. Arrows are two-way because the pipeline did not curate directions.

1. UDP-N-acetylmuramoyl-L-alanyl-D-glutamyl-meso-2,6-diaminoheptanedioate:D-alanyl-D-alanine ligase(ADP-forming), EC 6.3.2.10, 6.3.2.15
   H(+) + UDP-N-acetylmuramoyl-L-alanyl-D-glutamyl-6-carboxy-L-lysyl-D-alanyl-D-alanine + ADP + phosphate ⇌ UDP-N-acetylmuramoyl-L-alanyl-D-gamma-glutamyl-meso-2,6-diaminoheptanedioate(4-) + ATP + D-alanyl-D-alanine  (intracellular)
   Genes: AARI_RS11290 [AARI_20780] or MetaCyc_GI6T_2255_MONOMER

2. D-alanine:D-alanine ligase (ADP-forming), EC 6.3.2.4
   H(+) + D-alanyl-D-alanine + ADP + phosphate ⇌ 2 D-alanine zwitterion + ATP  (intracellular)
   Genes: AARI_RS07900 [AARI_14400] or MetaCyc_GI6T_1556_MONOMER

3. UDP-N-acetylmuramoyl-L-alanyl-D-glutamyl-L-lysine:alanyl-D-alanine ligase (ADP-forming), EC 6.3.2.10
   H(+) + ADP + UDP-N-acetyl-alpha-D-muramoyl-L-alanyl-gamma-D-glutamyl-L-lysyl-D-alanyl-D-alanine + phosphate ⇌ ATP + D-alanyl-D-alanine + UDP-N-acetylmuramoyl-L-alanyl-D-gamma-glutamyl-L-lysine(3-)  (intracellular)
   Genes: AARI_RS11290 [AARI_20780]

4. UDP-N-acetylmuramoyl-L-alanyl-D-glutamate:L-lysine gamma-ligase (ADP-forming), EC 6.3.2.7
   H(+) + ADP + UDP-N-acetylmuramoyl-L-alanyl-D-gamma-glutamyl-L-lysine(3-) + phosphate ⇌ ATP + L-lysinium(1+) + UDP-N-acetylmuramoyl-L-alanyl-D-glutamate(4-)  (intracellular)
   Genes: MetaCyc_GI6T_2256_MONOMER

5. UDP-N-acetylmuramoyl-L-alanyl-D-glutamate:(L)-meso-2,6-diaminoheptanedioate gamma-ligase (ADP-forming), EC 6.3.2.13
   H(+) + UDP-N-acetylmuramoyl-L-alanyl-D-gamma-glutamyl-meso-2,6-diaminoheptanedioate(4-) + ADP + phosphate ⇌ ATP + meso-2,6-diaminopimelic acid dizwitterion + UDP-N-acetylmuramoyl-L-alanyl-D-glutamate(4-)  (intracellular)
   Genes: AARI_RS11295 [AARI_20790] or MetaCyc_GI6T_2256_MONOMER

6. UDP-N-acetylmuramoyl-L-alanine:D-glutamate ligase(ADP-forming), EC 6.3.2.9
   H(+) + ADP + phosphate + UDP-N-acetylmuramoyl-L-alanyl-D-glutamate(4-) ⇌ UDP-N-acetylmuramoyl-L-alaninate(3-) + ATP + D-glutamate  (intracellular)
   Genes: murD [AARI_20760] or MetaCyc_GI6T_2253_MONOMER

7. UDP-N-acetylmuramate:L-alanine ligase (ADP-forming), EC 6.3.2.8
   H(+) + UDP-N-acetylmuramoyl-L-alaninate(3-) + ADP + phosphate ⇌ ATP + L-alanine zwitterion + UDP-N-acetyl-alpha-D-muramate  (intracellular)
   Genes: murC [AARI_20730] or MetaCyc_GI6T_2250_MONOMER

8. UDP-N-acetylmuramate:NADP+ oxidoreductase, EC 1.1.1.158
   H(+) + NADH(2-) + UDP-N-acetyl-3-O-(1-carboxylatovinyl)-alpha-D-glucosamine ⇌ UDP-N-acetyl-alpha-D-muramate + NAD(+)  (intracellular)
   Genes: AARI_RS12920 [AARI_23900]

9. UDP-N-acetylmuramate:NADP+ oxidoreductase, EC 1.1.1.158
   H(+) + UDP-N-acetyl-3-O-(1-carboxylatovinyl)-alpha-D-glucosamine + NADPH ⇌ NADP(+) + UDP-N-acetyl-alpha-D-muramate  (intracellular)
   Genes: AARI_RS12920 [AARI_23900] or MetaCyc_GI6T_2589_MONOMER

10. undecaprenyl-diphosphate phosphohydrolase, EC 3.6.1.27
   H2O + Undecaprenyl diphosphate ⇌ H(+) + ditrans,octacis-undecaprenyl phosphate + phosphate  (intracellular)
   Genes: AARI_RS08940 [AARI_16300] or MetaCyc_GI6T_1775_MONOMER

11. UDPMurAc(oyl-L-Ala-D-gamma-Glu-L-Lys-D-Ala-D-Ala):undecaprenyl-phosphate phospho-N-acetylmuramoyl-pentapeptide-transferase, EC 2.7.8.13
   undecaprenyldiphosphonato-N-acetylmuramoyl-L-alanyl-D-gamma-glutamyl-L-lysyl-D-alanyl-D-alanine + UMP(2-) ⇌ UDP-N-acetyl-alpha-D-muramoyl-L-alanyl-gamma-D-glutamyl-L-lysyl-D-alanyl-D-alanine + ditrans,octacis-undecaprenyl phosphate  (intracellular)
   Genes: mraY [AARI_20770]

12. UDP-N-acetylmuramoyl-L-alanyl-gamma-D-glutamyl-meso-2,6-diaminopimeloyl-D-alanyl-D-alanine:undecaprenyl-phosphate phospho-N-acetylmuramoyl-pentapeptide-transferase, EC 2.7.8.13
   UDP-N-acetylmuramoyl-L-alanyl-D-glutamyl-6-carboxy-L-lysyl-D-alanyl-D-alanine + ditrans,octacis-undecaprenyl phosphate ⇌ N-acetylmuramoyl-L-alanyl-D-glutamyl-meso-2,6-diaminopimelyl-D-alanyl-D-alanine-diphosphoundecaprenol + UMP(2-)  (intracellular)
   Genes: mraY [AARI_20770] or MetaCyc_GI6T_1360_MONOMER or MetaCyc_GI6T_2254_MONOMER

13. UDP-N-acetyl-D-glucosamine:undecaprenyl-diphospho-N-acetylmuramoyl-L-alanyl-gamma-D-glutamyl-meso-2,6-diaminopimeloyl-D-alanyl-D-alanine 4-beta-N-acetylglucosaminlytransferase, EC 2.4.1.227
   H(+) + N-acetylmuramoyl-L-alanyl-D-glutamyl-meso-2,6-diaminopimelyl-D-alanyl-D-alanine-diphosphoundecaprenyl-N-acetylglucosamine + UDP ⇌ N-acetylmuramoyl-L-alanyl-D-glutamyl-meso-2,6-diaminopimelyl-D-alanyl-D-alanine-diphosphoundecaprenol + UDP-N-acetyl-alpha-D-glucosamine(2-)  (intracellular)
   Genes: murG [AARI_20740] or MetaCyc_GI6T_2251_MONOMER

14. Phosphoenolpyruvate:UDP-N-acetyl-D-glucosamine 1-carboxyvinyl-transferase, EC 2.5.1.7
   UDP-N-acetyl-alpha-D-glucosamine(2-) + phosphoenolpyruvate ⇌ UDP-N-acetyl-3-O-(1-carboxylatovinyl)-alpha-D-glucosamine + phosphate  (intracellular)
   Genes: murA [AARI_14370] or MetaCyc_GI6T_1553_MONOMER

15. UDP-N-acetyl-D-glucosamine:N-acetyl-alpha-D-muramyl(oyl-L-Ala-gamma-D-Glu-L-Lys-D-Ala-D-Ala)-diphosphoundecaprenol 4-beta-N-acetylglucosaminlytransferase, EC 2.4.1.227
   H(+) + undecaprenyldiphosphonato-N-acetyl-(N-acetylglucosaminyl)muramoyl-L-alanyl-gamma-D-glutamyl-L-lysyl-D-alanyl-D-alanine + UDP ⇌ undecaprenyldiphosphonato-N-acetylmuramoyl-L-alanyl-D-gamma-glutamyl-L-lysyl-D-alanyl-D-alanine + UDP-N-acetyl-alpha-D-glucosamine(2-)  (intracellular)
   Genes: murG [AARI_20740] or MetaCyc_GI6T_2251_MONOMER

16. [poly-N-acetyl-D-glucosaminyl-(1->4)-(N-acetyl-D-muramoylpentapeptide)]-diphosphoundecaprenol:[N-acetyl-D-glucosaminyl-(1->4)-N-acetyl-D-muramoylpentapeptide]-diphosphoundecaprenol polysaccharidetransferase, EC 2.4.1.129
   [GlcNAc-(1->4)-Mur2Ac(oyl-L-Ala-g-D-Glu-A2pm-D-Ala-D-Ala)]n-diphosphoundecaprenol + Undecaprenyl diphosphate ⇌ [GlcNAc-(1->4)-Mur2Ac(oyl-L-Ala-g-D-Glu-A2pm-D-Ala-D-Ala)]n-diphosphoundecaprenol + N-acetylmuramoyl-L-alanyl-D-glutamyl-meso-2,6-diaminopimelyl-D-alanyl-D-alanine-diphosphoundecaprenyl-N-acetylglucosamine  (intracellular)
   Genes: AARI_RS00495 [AARI_00350]

Genes: AARI_RS11290, MetaCyc_GI6T_2255_MONOMER, AARI_RS11295, MetaCyc_GI6T_2256_MONOMER, murC, MetaCyc_GI6T_2250_MONOMER, murD, MetaCyc_GI6T_2253_MONOMER, AARI_RS07900, MetaCyc_GI6T_1556_MONOMER, murA, MetaCyc_GI6T_1553_MONOMER, AARI_RS12920, MetaCyc_GI6T_2589_MONOMER, AARI_RS08940, MetaCyc_GI6T_1775_MONOMER, murG, MetaCyc_GI6T_2251_MONOMER, mraY, MetaCyc_GI6T_1360_MONOMER, MetaCyc_GI6T_2254_MONOMER, AARI_RS00495

Subsystem: Peptidoglycan biosynthesis